Galactose metabolism in Chlamydophila felis (strain Fe/C-56)
Subsystem of Path2Models BMID000000140847, a genome-scale metabolic model of Chlamydophila felis (strain Fe/C-56). It holds 5 reactions and 2 genes.
The model assigns no subsystems; reactions are grouped by the KEGG pathway of their KEGG reaction, so a group may be only a fragment of its pathway. Arrows are two-way because the pipeline did not curate directions.

1. ATP:D-tagatose-6-phosphate 1-phosphotransferase, EC 2.7.1.11, 2.7.1.144, 2.7.1.145, 2.7.1.56
   H(+) + D-tagatose 1,6-bisphosphate + ADP <-> ATP + D-tagatofuranose 6-phosphate(2-)  (intracellular)
   Genes: CF0395

2. CTP:D-Tagatose 6-phosphate 1-phosphotransferase, EC 2.7.1.11
   2 H(+) + D-tagatose 1,6-bisphosphate + CDP <-> CTP(3-) + D-tagatofuranose 6-phosphate(2-)  (intracellular)
   Genes: CF0395

3. UTP:D-Tagatose 6-phosphate 1-phosphotransferase, EC 2.7.1.11
   2 H(+) + D-tagatose 1,6-bisphosphate + UDP <-> UTP (3-) + D-tagatofuranose 6-phosphate(2-)  (intracellular)
   Genes: CF0395

4. ITP:D-Tagatose 6-phosphate 1-phosphotransferase, EC 2.7.1.11
   2 H(+) + D-tagatose 1,6-bisphosphate + IDP <-> ITP(3-) + D-tagatofuranose 6-phosphate(2-)  (intracellular)
   Genes: CF0395

5. alpha-D-Glucose 1-phosphate 1,6-phosphomutase, EC 5.4.2.10, 5.4.2.2, 5.4.2.5, 5.4.2.6, 5.4.2.8
   alpha-D-glucose 6-phosphate(2-) <-> alpha-D-glucose 1-phosphate(2-)  (intracellular)
   Genes: MetaCyc_GJCG_688_MONOMER